Cardiolipin Biosynthesis CL(16:1(9Z)/22:5(4Z,7Z,10Z,13Z,16Z)/22:5(7Z,10Z,13Z,16Z,19Z)/16:0) (SMP0078036, PW079052)

Organism: Bos taurus
Category: Metabolic

Description
Cardiolipin (CL) is an important component of the inner mitochondrial membrane where it constitutes about 20% of the total lipid composition. It is essential for the optimal function of numerous enzymes that are involved in mitochondrial energy metabolism. (Wikipedia) Cardiolipin biosynthesis occurs mainly in the mitochondria, but there also exists an alternative synthesis route for CDP-diacylglycerol that takes place in the endoplasmic reticulum. This second route may supplement this pathway. All membrane-localized enzymes are coloured dark green in the image. First, dihydroxyacetone phosphate (or glycerone phosphate) from glycolysis is used by the cytosolic enzyme glycerol-3-phosphate dehydrogenase [NAD(+)] to synthesize sn-glycerol 3-phosphate. Second, the mitochondrial outer membrane enzyme glycerol-3-phosphate acyltransferase esterifies an acyl-group to the sn-1 position of sn-glycerol 3-phosphate to form 1-acyl-sn-glycerol 3-phosphate (lysophosphatidic acid or LPA). Third, the enzyme 1-acyl-sn-glycerol-3-phosphate acyltransferase converts LPA into phosphatidic acid (PA or 1,2-diacyl-sn-glycerol 3-phosphate) by esterifying an acyl-group to the sn-2 position of the glycerol backbone. PA is then transferred to the inner mitochondrial membrane to continue cardiolipin synthesis. Fourth, magnesium-dependent phosphatidate cytidylyltransferase catalyzes the conversion of PA into CDP-diacylglycerol. Fifth, CDP-diacylglycerol--glycerol-3-phosphate 3-phosphatidyltransferase synthesizes phosphatidylglycerophosphate (PGP). Sixth, phosphatidylglycerophosphatase and protein-tyrosine phosphatase dephosphorylates PGP to form phosphatidylglycerol (PG). Last, cardiolipin synthase catalyzes the synthesis of cardiolipin by transferring a phosphatidyl group from a second CDP-diacylglycerol to PG. It requires a divalent metal cation cofactor.

Proteins
Glycerol-3-phosphate dehydrogenase [NAD(+)], cytoplasmic (GPD1, Q5EA88); Phosphatidate cytidylyltransferase 2 (CDS2, A0JNC1); Dihydroxyacetone phosphate acyltransferase (GNPAT, A4IF87); CDP-diacylglycerol--glycerol-3-phosphate 3-phosphatidyltransferase, mitochondrial (PGS1, Q2KJ28); CRLS1 protein (CRLS1, A5PJS7); Protein tyrosine phosphatase, mitochondrial 1 (PTPMT1, Q2NKZ7); 1-acyl-sn-glycerol-3-phosphate acyltransferase delta (AGPAT4, Q5E9R2)

Metabolites
CDP-DG(16:1(9Z)/22:5(4Z,7Z,10Z,13Z,16Z)); CDP-DG(22:5(7Z,10Z,13Z,16Z,19Z)/16:0); CL(16:1(9Z)/22:5(4Z,7Z,10Z,13Z,16Z)/22:5(7Z,10Z,13Z,16Z,19Z)/16:0); Coenzyme A; Cytidine monophosphate; Cytidine triphosphate; Dihydroxyacetone phosphate; Glycerol 3-phosphate; Hydrogen Ion; LPA(16:1(9Z)/0:0); NAD; NADH; Osbondoyl-CoA; PA(16:1(9Z)/22:5(4Z,7Z,10Z,13Z,16Z)); PG(16:1(9Z)/22:5(4Z,7Z,10Z,13Z,16Z)); PGP(16:1(9Z)/22:5(4Z,7Z,10Z,13Z,16Z)); Palmitoleyl-CoA; Phosphate; Pyrophosphate; Water

Steps
1. NADH + Dihydroxyacetone phosphate + Hydrogen Ion => NAD + Glycerol 3-phosphate; catalysed by Glycerol-3-phosphate dehydrogenase [NAD(+)], cytoplasmic (GPD1)
2. Palmitoleyl-CoA + Glycerol 3-phosphate => Coenzyme A + LPA(16:1(9Z)/0:0); catalysed by Dihydroxyacetone phosphate acyltransferase (GNPAT)
3. Osbondoyl-CoA + LPA(16:1(9Z)/0:0) => PA(16:1(9Z)/22:5(4Z,7Z,10Z,13Z,16Z)) + Coenzyme A; catalysed by 1-acyl-sn-glycerol-3-phosphate acyltransferase delta (AGPAT4)
4. Transport: PA(16:1(9Z)/22:5(4Z,7Z,10Z,13Z,16Z)) [Mitochondrial Outer Membrane] => PA(16:1(9Z)/22:5(4Z,7Z,10Z,13Z,16Z)) [Mitochondrial Inner Membrane]
5. PA(16:1(9Z)/22:5(4Z,7Z,10Z,13Z,16Z)) + Cytidine triphosphate => Pyrophosphate + CDP-DG(16:1(9Z)/22:5(4Z,7Z,10Z,13Z,16Z)); catalysed by Phosphatidate cytidylyltransferase 2 (CDS2); EC 2.7.7.41
6. Glycerol 3-phosphate + CDP-DG(16:1(9Z)/22:5(4Z,7Z,10Z,13Z,16Z)) => Cytidine monophosphate + PGP(16:1(9Z)/22:5(4Z,7Z,10Z,13Z,16Z)); catalysed by CDP-diacylglycerol--glycerol-3-phosphate 3-phosphatidyltransferase, mitochondrial (PGS1); EC 2.7.8.5
7. PGP(16:1(9Z)/22:5(4Z,7Z,10Z,13Z,16Z)) + Water => PG(16:1(9Z)/22:5(4Z,7Z,10Z,13Z,16Z)) + Phosphate; catalysed by Protein tyrosine phosphatase, mitochondrial 1 (PTPMT1)
8. PG(16:1(9Z)/22:5(4Z,7Z,10Z,13Z,16Z)) + CDP-DG(22:5(7Z,10Z,13Z,16Z,19Z)/16:0) => Cytidine monophosphate + CL(16:1(9Z)/22:5(4Z,7Z,10Z,13Z,16Z)/22:5(7Z,10Z,13Z,16Z,19Z)/16:0); catalysed by CRLS1 protein (CRLS1)

Linked pathways
Glycolysis via Dihydroxyacetone phosphate